Pathway: Metabolic pathways - Methanosarcina sp. MTP4 (part 4 of 5)
KEGG pathway metm01100
Organism: Methanosarcina sp. MTP4 (Prokaryotes > Archaea > Methanobacteriota > Methanosarcina)
Projected from a reference pathway through KEGG orthologs, so not all of it need apply to this organism.

Polyamine biosynthesis, arginine => agmatine => putrescine => spermidine (module M00133, partly present)
(1) L-Arginine <=> Agmatine. L-Arginine <=> Agmatine + CO2 (R00566, EC 4.1.1.19). Catalysed by arginine decarboxylase: MSMTP_1988, MSMTP_2223.
(2) Agmatine <=> Putrescine. Agmatine + H2O <=> Putrescine + Urea (R01157, EC 3.5.3.11). Catalysed by agmatinase: MSMTP_0447.
(3) New starting compound: S-Adenosyl-L-methionine <=> S-Adenosylmethioninamine. Reaction R00178. No gene is listed for this step.
(4) S-Adenosylmethioninamine + Putrescine <=> Spermidine. Reaction R01920. No gene is listed for this step.

UDP-Glc biosynthesis, Glc => UDP-Glc (module M00549, partly present)
(1) alpha-D-Glucose <=> alpha-D-Glucose 6-phosphate. Reaction R01786 or R02189. No gene is listed for this step.
(2) alpha-D-Glucose 6-phosphate <=> D-Glucose 1-phosphate. D-Glucose 1-phosphate <=> alpha-D-Glucose 6-phosphate (R00959, EC 5.4.2.2). Catalysed by phosphomannomutase / phosphoglucomutase: MSMTP_3044.
(3) D-Glucose 1-phosphate <=> UDP-glucose. UTP + D-Glucose 1-phosphate <=> Diphosphate + UDP-glucose (R00289, EC 2.7.7.9). Catalysed by UTP--glucose-1-phosphate uridylyltransferase: MSMTP_0211.

Galactose degradation, Leloir pathway, galactose => alpha-D-glucose-1P (module M00632, partly present)
(1) D-Galactose <=> alpha-D-Galactose. Reaction R10619. No gene is listed for this step.
(2) alpha-D-Galactose <=> alpha-D-Galactose 1-phosphate. Reaction R01092. No gene is listed for this step.
(3) alpha-D-Galactose 1-phosphate + UDP-glucose <=> UDP-alpha-D-galactose + D-Glucose 1-phosphate. UDP-glucose + alpha-D-Galactose 1-phosphate <=> D-Glucose 1-phosphate + UDP-alpha-D-galactose (R00955, EC 2.7.7.12). Catalysed by UDPglucose--hexose-1-phosphate uridylyltransferase: MSMTP_0902.
(4) UDP-alpha-D-galactose <=> UDP-glucose. UDP-glucose <=> UDP-alpha-D-galactose (R00291, EC 5.1.3.2). Catalysed by UDP-glucose 4-epimerase: MSMTP_0128, MSMTP_0131, MSMTP_0867.

Glycogen degradation, glycogen => glucose-6P (module M00855, partly present)
(1) Starch <=> D-Glucose 1-phosphate. Starch + Orthophosphate <=> Amylose + D-Glucose 1-phosphate (R02111, EC 2.4.1.1). Catalysed by glycogen phosphorylase: MSMTP_1818.
(2) D-Glucose 1-phosphate <=> D-Glucose 6-phosphate (R08639, EC 5.4.2.2). Catalysed by phosphomannomutase / phosphoglucomutase: MSMTP_3044.

Guanine ribonucleotide degradation, GMP => Urate (module M00959, partly present)
(1) GMP <=> Guanosine. GMP + H2O <=> Guanosine + Orthophosphate (R01227, EC 3.1.3.5). Catalysed by 5'/3'-nucleotidase: MSMTP_3163.
(2) Guanosine <=> Guanine. Reaction R02147. No gene is listed for this step.
(3) Guanine <=> Xanthine. Guanine + H2O <=> Xanthine + Ammonia (R01676, EC 3.5.4.3). Catalysed by guanine deaminase: MSMTP_1292.
(4) Xanthine <=> Urate. Reaction R02103 or R02107. No gene is listed for this step.

Further reactions
  Acetoacetyl-[acp] <=> (3R)-3-Hydroxybutanoyl-[acyl-carrier protein]. (3R)-3-Hydroxybutanoyl-[acyl-carrier protein] + NADP+ <=> Acetoacetyl-[acp] + NADPH + H+ (R04533, EC 1.1.1.100). Catalysed by 3-oxoacyl-[acyl-carrier protein] reductase: MSMTP_0763, MSMTP_1736, MSMTP_1737.
  3-Oxohexanoyl-[acp] <=> (3R)-3-Hydroxyhexanoyl-[acyl-carrier protein]. (3R)-3-Hydroxyhexanoyl-[acyl-carrier protein] + NADP+ <=> 3-Oxohexanoyl-[acp] + NADPH + H+ (R04953, EC 1.1.1.100). Catalysed by 3-oxoacyl-[acyl-carrier protein] reductase: MSMTP_0763, MSMTP_1736, MSMTP_1737.
  3-Oxooctanoyl-[acp] <=> (3R)-3-Hydroxyoctanoyl-[acyl-carrier protein]. (3R)-3-Hydroxyoctanoyl-[acyl-carrier protein] + NADP+ <=> 3-Oxooctanoyl-[acp] + NADPH + H+ (R04536, EC 1.1.1.100). Catalysed by 3-oxoacyl-[acyl-carrier protein] reductase: MSMTP_0763, MSMTP_1736, MSMTP_1737.
  3-Oxodecanoyl-[acp] <=> (3R)-3-Hydroxydecanoyl-[acyl-carrier protein]. (3R)-3-Hydroxydecanoyl-[acyl-carrier protein] + NADP+ <=> 3-Oxodecanoyl-[acp] + NADPH (R04534, EC 1.1.1.100). Catalysed by 3-oxoacyl-[acyl-carrier protein] reductase: MSMTP_0763, MSMTP_1736, MSMTP_1737.
  3-Oxododecanoyl-[acp] <=> (3R)-3-Hydroxydodecanoyl-[acyl-carrier protein]. (3R)-3-Hydroxydodecanoyl-[acyl-carrier protein] + NADP+ <=> 3-Oxododecanoyl-[acp] + NADPH + H+ (R04964, EC 1.1.1.100). Catalysed by 3-oxoacyl-[acyl-carrier protein] reductase: MSMTP_0763, MSMTP_1736, MSMTP_1737.
  3-Oxotetradecanoyl-[acp] <=> (3R)-3-Hydroxytetradecanoyl-[acyl-carrier protein]. (3R)-3-Hydroxytetradecanoyl-[acyl-carrier protein] + NADP+ <=> 3-Oxotetradecanoyl-[acp] + NADPH + H+ (R04566, EC 1.1.1.100). Catalysed by 3-oxoacyl-[acyl-carrier protein] reductase: MSMTP_0763, MSMTP_1736, MSMTP_1737.
  3-Oxohexadecanoyl-[acp] <=> (3R)-3-Hydroxypalmitoyl-[acyl-carrier protein]. (3R)-3-Hydroxypalmitoyl-[acyl-carrier protein] + NADP+ <=> 3-Oxohexadecanoyl-[acp] + NADPH + H+ (R04543, EC 1.1.1.100). Catalysed by 3-oxoacyl-[acyl-carrier protein] reductase: MSMTP_0763, MSMTP_1736, MSMTP_1737.
  3-Oxohexanoyl-CoA <=> Butanoyl-CoA + Acetyl-CoA. Acetyl-CoA + Butanoyl-CoA <=> CoA + 3-Oxohexanoyl-CoA (R01177, EC 2.3.1.9). Catalysed by acetyl-CoA C-acetyltransferase: MSMTP_0480.
  Dolichyl phosphate <=> N-Acetyl-D-glucosaminyldiphosphodolichol. UDP-N-acetyl-alpha-D-glucosamine + Dolichyl phosphate <=> UMP + N-Acetyl-D-glucosaminyldiphosphodolichol (R05969, EC 2.7.8.15). Catalysed by UDP-N-acetylglucosamine--dolichyl-phosphate N-acetylglucosaminephosphotransferase: MSMTP_2507.
  2-Oxoglutarate <=> L-Glutamate. L-Glutamate + NADP+ + H2O <=> 2-Oxoglutarate + Ammonia + NADPH + H+ (R00248, EC 1.4.1.13, 1.4.1.3). Catalysed by glutamate dehydrogenase (NAD(P)+): MSMTP_1507, MSMTP_2318; glutamate synthase (NADPH) small chain: MSMTP_0713.
  7,8-Dihydroneopterin <=> 6-(Hydroxymethyl)-7,8-dihydropterin. 7,8-Dihydroneopterin <=> Glycolaldehyde + 6-(Hydroxymethyl)-7,8-dihydropterin (R03504, EC 4.1.2.25). Catalysed by dihydroneopterin aldolase: MSMTP_3153.
  6-(Hydroxymethyl)-7,8-dihydropterin <=> 6-Hydroxymethyl-7,8-dihydropterin diphosphate. ATP + 6-(Hydroxymethyl)-7,8-dihydropterin <=> AMP + 6-Hydroxymethyl-7,8-dihydropterin diphosphate (R03503, EC 2.7.6.3). Catalysed by 2-amino-4-hydroxy-6-hydroxymethyldihydropteridine diphosphokinase: MSMTP_1876.
  6-(Hydroxymethyl)-7,8-dihydropterin <=> Dihydropteroate. 6-(Hydroxymethyl)-7,8-dihydropterin + 4-Aminobenzoate <=> Dihydropteroate + H2O (R03066, EC 2.5.1.15). Catalysed by dihydropteroate synthase: MSMTP_2358.
  6-Hydroxymethyl-7,8-dihydropterin diphosphate <=> Dihydropteroate. 6-Hydroxymethyl-7,8-dihydropterin diphosphate + 4-Aminobenzoate <=> Diphosphate + Dihydropteroate (R03067, EC 2.5.1.15). Catalysed by dihydropteroate synthase: MSMTP_2358.
  L-Methionine <=> S-Adenosyl-L-methionine. Orthophosphate + Diphosphate + S-Adenosyl-L-methionine <=> ATP + L-Methionine + H2O (R00177, EC 2.5.1.6). Catalysed by S-adenosylmethionine synthetase: MSMTP_2524, MSMTP_3071.
  S-Methyl-5-thio-D-ribose 1-phosphate <=> S-Methyl-5-thio-D-ribulose 1-phosphate (R04420, EC 5.3.1.23). Catalysed by methylthioribose-1-phosphate isomerase: MSMTP_3186.
  5-Oxopentanoate <=> Glutarate. 5-Oxopentanoate + NAD+ + H2O <=> Glutarate + NADH + H+ (R02401, EC 1.2.1.20). Catalysed by succinate-semialdehyde dehydrogenase / glutarate-semialdehyde dehydrogenase: MSMTP_2149.
  L-Lysine <=> D-Lysine (R00460, EC 5.1.1.10). Catalysed by amino-acid racemase: MSMTP_1214.
  alpha-D-Glucose 6-phosphate <=> beta-D-Glucose 6-phosphate (R02739, EC 5.3.1.9). Catalysed by glucose-6-phosphate isomerase, archaeal: MSMTP_0145, MSMTP_2621.
  2-Phosphoglycolate <=> Glycolate. 2-Phosphoglycolate + H2O <=> Glycolate + Orthophosphate (R01334, EC 3.1.3.18). Catalysed by phosphoglycolate phosphatase: MSMTP_2369.
  Glycolate + Oxygen <=> Glyoxylate + Hydrogen peroxide (R00475, EC 1.1.3.15). Catalysed by glycolate dehydrogenase FAD-linked subunit: MSMTP_0026.
  3-Ketoglutaryl-[acp] methyl ester <=> 3-Hydroxyglutaryl-[acp] methyl ester. 3-Ketoglutaryl-[acp] methyl ester + NADPH + H+ <=> 3-Hydroxyglutaryl-[acp] methyl ester + NADP+ (R10116, EC 1.1.1.100). Catalysed by 3-oxoacyl-[acyl-carrier protein] reductase: MSMTP_0763, MSMTP_1736, MSMTP_1737.
  3-Ketopimeloyl-[acp] methyl ester <=> 3-Hydroxypimeloyl-[acp] methyl ester. 3-Ketopimeloyl-[acp] methyl ester + NADPH + H+ <=> 3-Hydroxypimeloyl-[acp] methyl ester + NADP+ (R10120, EC 1.1.1.100). Catalysed by 3-oxoacyl-[acyl-carrier protein] reductase: MSMTP_0763, MSMTP_1736, MSMTP_1737.
  Adenylyl-[sulfur-carrier protein] <=> Thiocarboxy-[sulfur-carrier protein]. [Enzyme]-S-sulfanylcysteine + Adenylyl-[sulfur-carrier protein] + Reduced acceptor <=> AMP + Thiocarboxy-[sulfur-carrier protein] + [Enzyme]-cysteine + Acceptor (R07461, EC 2.8.1.4). Catalysed by tRNA uracil 4-sulfurtransferase: MSMTP_0774.
  4-Hydroxy-3-polyprenylbenzoate <=> 2-Polyprenylphenol. 2-Polyprenylphenol + CO2 <=> 4-Hydroxy-3-polyprenylbenzoate (R04985, EC 4.1.1.98). Catalysed by flavin prenyltransferase: MSMTP_2715.
  UDP-glucose <=> UDP-glucuronate. UDP-glucose + H2O + 2 NAD+ <=> UDP-glucuronate + 2 NADH + 2 H+ (R00286, EC 1.1.1.22). Catalysed by UDPglucose 6-dehydrogenase: MSMTP_0212.
  N-Succinyl-2-L-amino-6-oxoheptanedioate <=> N-Succinyl-LL-2,6-diaminoheptanedioate. N-Succinyl-LL-2,6-diaminoheptanedioate + 2-Oxoglutarate <=> N-Succinyl-2-L-amino-6-oxoheptanedioate + L-Glutamate (R04475, EC 2.6.1.17). Catalysed by acetylornithine/N-succinyldiaminopimelate aminotransferase: MSMTP_3151.
  Phenylacetic acid <=> Phenylacetyl-CoA. ATP + Phenylacetic acid + CoA <=> AMP + Diphosphate + Phenylacetyl-CoA (R02539, EC 6.2.1.30). Catalysed by phenylacetate-CoA ligase: MSMTP_0702, MSMTP_1602, MSMTP_1944.
  (Z)-But-2-ene-1,2,3-tricarboxylate <=> (2S,3R)-3-Hydroxybutane-1,2,3-tricarboxylate. (2S,3R)-3-Hydroxybutane-1,2,3-tricarboxylate <=> (Z)-But-2-ene-1,2,3-tricarboxylate + H2O (R04425, EC 4.2.1.99). Catalysed by aconitate hydratase A / 2-methylisocitrate dehydratase: MSMTP_3037.
  L-Leucine <=> 4-Methyl-2-oxopentanoate. L-Leucine + 2-Oxoglutarate <=> 4-Methyl-2-oxopentanoate + L-Glutamate (R01090, EC 2.6.1.42). Catalysed by branched-chain amino acid aminotransferase: MSMTP_0288.
  Oxaloacetate <=> L-Aspartate. L-Aspartate + 2-Oxoglutarate <=> Oxaloacetate + L-Glutamate (R00355, EC 2.6.1.1). Catalysed by aspartate aminotransferase: MSMTP_1090, MSMTP_2179.
  Indoleglycerol phosphate <=> Indole. Indoleglycerol phosphate <=> Indole + D-Glyceraldehyde 3-phosphate (R02340, EC 4.2.1.20). Catalysed by tryptophan synthase alpha chain: MSMTP_1536; tryptophan synthase beta chain: MSMTP_1537; tryptophan synthase beta chain: MSMTP_2343.
  Nitrogen <=> Ammonia. 16 ATP + Nitrogen + 8 Reduced ferredoxin + 8 H+ + 16 H2O <=> 16 Orthophosphate + 16 ADP + 8 Oxidized ferredoxin + 2 Ammonia + Hydrogen (R05185, EC 1.18.6.1). Catalysed by nitrogenase iron protein NifH: MSMTP_1805.
  7,8-Dihydroneopterin 3'-triphosphate <=> 6-Carboxy-5,6,7,8-tetrahydropterin. 7,8-Dihydroneopterin 3'-triphosphate + H2O <=> 6-Carboxy-5,6,7,8-tetrahydropterin + Acetaldehyde + Triphosphate (R09959, EC 4.1.2.50). Catalysed by 6-pyruvoyltetrahydropterin/6-carboxytetrahydropterin synthase: MSMTP_0604.
  6-Carboxy-5,6,7,8-tetrahydropterin <=> 7-Carboxy-7-carbaguanine. 6-Carboxy-5,6,7,8-tetrahydropterin <=> 7-Carboxy-7-carbaguanine + Ammonia (R10002, EC 4.3.99.3). Catalysed by 7-carboxy-7-deazaguanine synthase: MSMTP_0605.
  7-Carboxy-7-carbaguanine <=> 7-Cyano-7-carbaguanine. 2 ATP + Ammonia + 7-Carboxy-7-carbaguanine <=> 2 AMP + 2 Diphosphate + 7-Cyano-7-carbaguanine (R09978, EC 6.3.4.20). Catalysed by 7-cyano-7-deazaguanine synthase: MSMTP_0607.
  5,10-Methylenetetrahydrofolate <=> 5-Methyltetrahydrofolate. 5-Methyltetrahydrofolate + NAD+ <=> 5,10-Methylenetetrahydrofolate + NADH + H+ (R07168, EC 1.5.1.54). Catalysed by methylenetetrahydrofolate reductase (NADH): MSMTP_2356.
  Tetrahydrofolate + Acetyl-CoA <=> CO + 5-Methyltetrahydrofolate. Tetrahydrofolate + Acetyl-CoA <=> 5-Methyltetrahydrofolate + CoA + CO (R10243, EC 2.1.1.258, 2.3.1.169). Catalysed by acetyl-CoA decarbonylase/synthase, CODH/ACS complex subunit delta: MSMTP_0683, MSMTP_0691; acetyl-CoA decarbonylase/synthase, CODH/ACS complex subunit gamma: MSMTP_0682, MSMTP_0690.
  Fumarate <=> Succinate. Fumarate + Coenzyme M + Coenzyme B <=> Succinate + Coenzyme M 7-mercaptoheptanoylthreonine-phosphate heterodisulfide (R10660, EC 1.3.4.1). Catalysed by fumarate reductase (CoM/CoB) subunit B: MSMTP_0027.
  IMP <=> Inosine. IMP + H2O <=> Inosine + Orthophosphate (R01126, EC 3.1.3.5). Catalysed by 5'/3'-nucleotidase: MSMTP_3163.
  AMP <=> Adenosine. AMP + H2O <=> Adenosine + Orthophosphate (R00183, EC 3.1.3.5). Catalysed by 5'/3'-nucleotidase: MSMTP_3163.
  Thiamin monophosphate <=> Thiamine. Thiamin monophosphate + H2O <=> Thiamine + Orthophosphate (R02135, EC 3.1.3.100). Catalysed by ribosome biogenesis GTPase / thiamine phosphate phosphatase: MSMTP_1299.
  7,8-Dihydroneopterin 3'-triphosphate <=> 6-Pyruvoyltetrahydropterin. 7,8-Dihydroneopterin 3'-triphosphate <=> 6-Pyruvoyltetrahydropterin + Triphosphate (R04286, EC 4.2.3.12). Catalysed by 6-pyruvoyltetrahydropterin/6-carboxytetrahydropterin synthase: MSMTP_0604.
  Ammonia <=> L-Glutamine. ATP + L-Glutamate + Ammonia <=> ADP + Orthophosphate + L-Glutamine (R00253, EC 6.3.1.2). Catalysed by glutamine synthetase: MSMTP_0398, MSMTP_1854.
  (2R)-3-Sulfolactate <=> 3-Sulfopyruvate. (2R)-3-Sulfolactate + NAD+ <=> 3-Sulfopyruvate + NADH + H+ (R07136, EC 1.1.1.37). Catalysed by malate dehydrogenase: MSMTP_2623.
  3-Sulfopyruvate <=> Sulfoacetaldehyde. 3-Sulfopyruvate <=> Sulfoacetaldehyde + CO2 (R05774, EC 4.1.1.79). Catalysed by sulfopyruvate decarboxylase: MSMTP_1159.
  Sulfoacetaldehyde <=> Coenzyme M. [Protein]-S-sulfanyl-L-cysteine + Sulfoacetaldehyde + 4 Reduced ferredoxin + 4 H+ <=> [Protein]-L-cysteine + Coenzyme M + 4 Oxidized ferredoxin (R09153, EC 2.8.1.17). Catalysed by sulfoacetaldehyde sulfurtransferase: MSMTP_1158.
  D-Glyceraldehyde <=> D-Glycerate. D-Glyceraldehyde + H2O + Oxidized ferredoxin <=> D-Glycerate + H+ + Reduced ferredoxin (R08571, EC 1.2.7.5). Catalysed by aldehyde:ferredoxin oxidoreductase: MSMTP_0445, MSMTP_1518, MSMTP_1936.
  L-Aspartate <=> beta-Alanine. L-Aspartate <=> beta-Alanine + CO2 (R00489, EC 4.1.1.11). Catalysed by tyrosine decarboxylase / aspartate 1-decarboxylase: MSMTP_3249.
  O-Phospho-L-homoserine <=> L-Threonine. O-Phospho-L-homoserine + H2O <=> L-Threonine + Orthophosphate (R01466, EC 4.2.3.1). Catalysed by threonine synthase: MSMTP_1041.
  UDP-N-acetyl-alpha-D-glucosamine <=> UDP-N-acetyl-2-amino-2-deoxy-D-glucuronate. UDP-N-acetyl-alpha-D-glucosamine + 2 NAD+ + H2O <=> UDP-N-acetyl-2-amino-2-deoxy-D-glucuronate + 2 NADH + 2 H+ (R00421, EC 1.1.1.136). Catalysed by UDP-N-acetyl-D-glucosamine dehydrogenase: MSMTP_0771.
  UDP-2,3-diacetamido-2,3-dideoxy-alpha-D-glucuronate <=> UDP-2,3-diacetamido-2,3-dideoxy-alpha-D-mannuronate (R09600, EC 5.1.3.23). Catalysed by UDP-GlcNAc3NAcA epimerase: MSMTP_0932.
  GDP-4-dehydro-6-deoxy-D-mannose <=> GDP-4-amino-4,6-dideoxy-alpha-D-mannose. GDP-4-amino-4,6-dideoxy-alpha-D-mannose + 2-Oxoglutarate <=> GDP-4-dehydro-6-deoxy-D-mannose + L-Glutamate (R10460, EC 2.6.1.102). Catalysed by perosamine synthetase: MSMTP_2492.
  1D-myo-Inositol 3-phosphate <=> myo-Inositol. 1D-myo-Inositol 3-phosphate + H2O <=> myo-Inositol + Orthophosphate (R01187, EC 3.1.3.25). Catalysed by myo-inositol-1(or 4)-monophosphatase: MSMTP_1361.
  3'-Phosphoadenylyl sulfate <=> Sulfite. Thioredoxin + 3'-Phosphoadenylyl sulfate <=> Thioredoxin disulfide + Sulfite + Adenosine 3',5'-bisphosphate (R02021, EC 1.8.4.8). Catalysed by phosphoadenosine phosphosulfate reductase: MSMTP_0475, MSMTP_1511.
  Sulfite <=> Hydrogen sulfide. Hydrogen sulfide + 3 NADP+ + 3 H2O <=> Sulfite + 3 NADPH + 3 H+ (R00858, EC 1.8.1.2). Catalysed by anaerobic sulfite reductase subunit C: MSMTP_1287.
  (S)-1-Pyrroline-5-carboxylate <=> L-Proline. L-Proline + NAD+ <=> (S)-1-Pyrroline-5-carboxylate + NADH + H+ (R01248, EC 1.5.1.2). Catalysed by pyrroline-5-carboxylate reductase: MSMTP_0535.
  Methanol <=> 2-(Methylthio)ethanesulfonate. Methanol + Coenzyme M <=> 2-(Methylthio)ethanesulfonate + H2O (R09098, EC 2.1.1.246, 2.1.1.90). Catalysed by methanol---5-hydroxybenzimidazolylcobamide Co-methyltransferase: MSMTP_0258, MSMTP_1140, MSMTP_2926; [methyl-Co(III) methanol/glycine betaine-specific corrinoid protein]:coenzyme M methyltransferase: MSMTP_0087, MSMTP_0267, MSMTP_1139, MSMTP_1438, MSMTP_1905, MSMTP_1916, MSMTP_2416, MSMTP_2659; methanol corrinoid protein: MSMTP_0259, MSMTP_1141, MSMTP_2925.
  Phosphatidylserine <=> Phosphatidylethanolamine. Phosphatidylserine <=> Phosphatidylethanolamine + CO2 (R02055, EC 4.1.1.65). Catalysed by phosphatidylserine decarboxylase: MSMTP_3155.
  L-Ornithine <=> D-Ornithine (R00672, EC 5.1.1.10). Catalysed by amino-acid racemase: MSMTP_1214.
  L-Arogenate <=> L-Phenylalanine. L-Arogenate <=> L-Phenylalanine + H2O + CO2 (R00691, EC 4.2.1.51). Catalysed by prephenate dehydratase: MSMTP_2307.
  L-Ornithine <=> Putrescine. L-Ornithine <=> Putrescine + CO2 (R00670, EC 4.1.1.17). Catalysed by ornithine decarboxylase: MSMTP_1858.
  Betaine aldehyde <=> Betaine. Betaine aldehyde + NAD+ + H2O <=> Betaine + NADH + 2 H+ (R02565, EC 1.2.1.8). Catalysed by betaine-aldehyde dehydrogenase: MSMTP_0514.
  Betaine aldehyde <=> Betaine. Betaine aldehyde + NADP+ + H2O <=> Betaine + NADPH + 2 H+ (R02566, EC 1.2.1.8). Catalysed by betaine-aldehyde dehydrogenase: MSMTP_0514.
  UDP-N-acetyl-D-mannosamine <=> UDP-N-acetyl-D-mannosaminouronate. UDP-N-acetyl-D-mannosamine + 2 NAD+ + H2O <=> UDP-N-acetyl-D-mannosaminouronate + 2 NADH + 2 H+ (R03317, EC 1.1.1.336). Catalysed by UDP-N-acetyl-D-mannosaminuronic acid dehydrogenase: MSMTP_0135, MSMTP_0213.
  D-Ribose 5-phosphate <=> 5-Phospho-alpha-D-ribose 1-diphosphate. ATP + D-Ribose 5-phosphate <=> AMP + 5-Phospho-alpha-D-ribose 1-diphosphate (R01049, EC 2.7.6.1). Catalysed by ribose-phosphate pyrophosphokinase: MSMTP_0873.
  ADP + Orthophosphate <=> ATP + H2O. ATP + H2O <=> ADP + Orthophosphate (R00086, EC 3.6.1.15). Catalysed by nucleoside-triphosphatase: MSMTP_1291.
  D-Ribose 5-phosphate + D-Glyceraldehyde 3-phosphate + L-Glutamine <=> Pyridoxal phosphate. D-Ribose 5-phosphate + D-Glyceraldehyde 3-phosphate + L-Glutamine <=> Pyridoxal phosphate + L-Glutamate + 3 H2O + Orthophosphate (R10089, EC 4.3.3.6). Catalysed by pyridoxal 5'-phosphate synthase pdxS subunit: MSMTP_1005; pyridoxal 5'-phosphate synthase pdxT subunit: MSMTP_1004.
  3-Oxostearoyl-[acp] <=> (3R)-3-Hydroxyoctadecanoyl-[acyl-carrier protein]. 3-Oxostearoyl-[acp] + NADPH + H+ <=> (3R)-3-Hydroxyoctadecanoyl-[acyl-carrier protein] + NADP+ (R07763, EC 1.1.1.100). Catalysed by 3-oxoacyl-[acyl-carrier protein] reductase: MSMTP_0763, MSMTP_1736, MSMTP_1737.
  CoA <=> Acyl-carrier protein. CoA + Apo-[acyl-carrier protein] <=> Adenosine 3',5'-bisphosphate + Acyl-carrier protein (R01625, EC 2.7.8.-). Catalysed by 4'-phosphopantetheinyl transferase: MSMTP_0758.
  3-Oxopropanoate <=> beta-Alanine. beta-Alanine + 2-Oxoglutarate <=> 3-Oxopropanoate + L-Glutamate (R00908, EC 2.6.1.19). Catalysed by 4-aminobutyrate aminotransferase: MSMTP_1451.
  Propanoyl-CoA <=> Propanoyl phosphate. Propanoyl-CoA + Orthophosphate <=> Propanoyl phosphate + CoA (R00921, EC 2.3.1.8). Catalysed by phosphate acetyltransferase: MSMTP_2412.
  2,5-Dichloro-4-oxohex-2-enedioate <=> 2,5-Dichloro-carboxymethylenebut-2-en-4-olide. 2,5-Dichloro-carboxymethylenebut-2-en-4-olide + H2O <=> 2,5-Dichloro-4-oxohex-2-enedioate (R06835, EC 3.1.1.45). Catalysed by carboxymethylenebutenolidase: MSMTP_1011.
  L-Glutamate <=> L-Glutamine. L-Glutamine + H2O <=> L-Glutamate + Ammonia (R00256, EC 3.5.1.2, 6.3.5.5). Catalysed by carbamoyl-phosphate synthase large subunit: MSMTP_1433; carbamoyl-phosphate synthase small subunit: MSMTP_1434; phosphoribosylformylglycinamidine synthase subunit PurQ / glutaminase: MSMTP_1389.
  2-Oxoglutarate <=> L-Glutamate. 2 L-Glutamate + NADP+ <=> L-Glutamine + 2-Oxoglutarate + NADPH + H+ (R00114, EC 1.4.1.13). Catalysed by glutamate synthase (NADPH) small chain: MSMTP_0713.
  2-Oxoglutarate <=> L-Glutamate. L-Glutamate + NAD+ + H2O <=> 2-Oxoglutarate + Ammonia + NADH + H+ (R00243, EC 1.4.1.3). Catalysed by glutamate dehydrogenase (NAD(P)+): MSMTP_1507, MSMTP_2318.
  (4R)-4-Hydroxy-2-oxoglutarate <=> L-erythro-4-Hydroxyglutamate. L-erythro-4-Hydroxyglutamate + 2-Oxoglutarate <=> (4R)-4-Hydroxy-2-oxoglutarate + L-Glutamate (R05052, EC 2.6.1.1). Catalysed by aspartate aminotransferase: MSMTP_1090, MSMTP_2179.
  Glyoxylate <=> Glycolate. Glycolate + Acceptor <=> Glyoxylate + Reduced acceptor (R00476, EC 1.1.99.14). Catalysed by glycolate dehydrogenase FAD-linked subunit: MSMTP_0026.
  Ammonia <=> Hydroxylamine. Ammonia + NAD+ + H2O <=> Hydroxylamine + NADH + H+ (R00143, EC 1.7.99.1). Catalysed by hydroxylamine reductase: MSMTP_1981.
  Acetate <=> Acetyl-CoA. ATP + Acetate + CoA <=> ADP + Acetyl-CoA + Orthophosphate (R00229, EC 6.2.1.13). Catalysed by acetate---CoA ligase (ADP-forming) subunit alpha: MSMTP_1232, MSMTP_2317; acetate---CoA ligase (ADP-forming) subunit beta: MSMTP_2410.
  Acetate <=> Acetyl adenylate. ATP + Acetate <=> Diphosphate + Acetyl adenylate (R00316, EC 6.2.1.1). Catalysed by acetyl-CoA synthetase: MSMTP_1759.
  Acetyl adenylate <=> Acetyl-CoA. Acetyl adenylate + CoA <=> AMP + Acetyl-CoA (R00236, EC 6.2.1.1). Catalysed by acetyl-CoA synthetase: MSMTP_1759.
  alpha-D-Ribose 1,2-cyclic phosphate 5-phosphate <=> D-Ribose 1,5-bisphosphate. alpha-D-Ribose 1,2-cyclic phosphate 5-phosphate + H2O <=> D-Ribose 1,5-bisphosphate (R10205, EC 3.1.4.55). Catalysed by phosphoribosyl 1,2-cyclic phosphate phosphodiesterase: MSMTP_0497.
  (S)-Lactate <=> (R)-Lactate (R01450, EC 5.1.2.1). Catalysed by lactate racemase: MSMTP_0806, MSMTP_0807.
  Acetyl phosphate <=> Acetate. Acetyl phosphate + H2O <=> Acetate + Orthophosphate (R00317, EC 3.6.1.7). Catalysed by acylphosphatase: MSMTP_1345.
  L-Cysteate <=> 3-Sulfopyruvate. L-Cysteate + 2-Oxoglutarate <=> 3-Sulfopyruvate + L-Glutamate (R02433, EC 2.6.1.1). Catalysed by aspartate aminotransferase: MSMTP_1090, MSMTP_2179.
  L-Cysteine <=> D-Cysteine (R00903, EC 5.1.1.10). Catalysed by amino-acid racemase: MSMTP_1214.
  3-Sulfinylpyruvate <=> 3-Sulfino-L-alanine. 3-Sulfino-L-alanine + 2-Oxoglutarate <=> 3-Sulfinylpyruvate + L-Glutamate (R02619, EC 2.6.1.1). Catalysed by aspartate aminotransferase: MSMTP_1090, MSMTP_2179.
  L-Cysteine + [Enzyme]-cysteine <=> [Enzyme]-S-sulfanylcysteine. [Enzyme]-cysteine + L-Cysteine <=> [Enzyme]-S-sulfanylcysteine + L-Alanine (R07460, EC 2.8.1.7). Catalysed by cysteine desulfurase: MSMTP_1206, MSMTP_2635.
  Mercaptopyruvate <=> L-Cysteine. L-Cysteine + 2-Oxoglutarate <=> Mercaptopyruvate + Glutamate (R00896, EC 2.6.1.1). Catalysed by aspartate aminotransferase: MSMTP_1090, MSMTP_2179.
  Phosphoenolpyruvate <=> Pyruvate. Nucleoside triphosphate + Pyruvate <=> NDP + Phosphoenolpyruvate (R02320, EC 2.7.1.40). Catalysed by pyruvate kinase: MSMTP_0657.
  Phosphoenolpyruvate <=> Enolpyruvoyl-2-diphospho-5'-guanosine. Phosphoenolpyruvate + GTP <=> Enolpyruvoyl-2-diphospho-5'-guanosine + Diphosphate (R12646, EC 2.7.7.105). Catalysed by 2-phospho-L-lactate/phosphoenolpyruvate guanylyltransferase: MSMTP_0956.
  Enolpyruvoyl-2-diphospho-5'-guanosine <=> Dehydro coenzyme F420-0. Enolpyruvoyl-2-diphospho-5'-guanosine + 7,8-Didemethyl-8-hydroxy-5-deazariboflavin <=> GMP + Dehydro coenzyme F420-0 (R12648, EC 2.7.8.28). Catalysed by LPPG:FO 2-phospho-L-lactate transferase: MSMTP_2712.
  L-Threonine O-3-phosphate <=> D-1-Aminopropan-2-ol O-phosphate. L-Threonine O-3-phosphate <=> D-1-Aminopropan-2-ol O-phosphate + CO2 (R06530, EC 4.1.1.81). Catalysed by threonine-phosphate decarboxylase: MSMTP_1928, MSMTP_2540.
  D-Glutamate <=> D-Glutamine. D-Glutamine + H2O <=> D-Glutamate + Ammonia (R01579, EC 3.5.1.2). Catalysed by phosphoribosylformylglycinamidine synthase subunit PurQ / glutaminase: MSMTP_1389.
  L-Glutamine <=> D-Glutamine (R00579, EC 5.1.1.10). Catalysed by amino-acid racemase: MSMTP_1214.
  5'-Methylthioadenosine <=> 5'-S-Methyl-5'-thioinosine. 5'-Methylthioadenosine + H2O <=> 5'-S-Methyl-5'-thioinosine + Ammonia (R09660, EC 3.5.4.31). Catalysed by 5-methylthioadenosine/S-adenosylhomocysteine deaminase: MSMTP_0823.
  5'-S-Methyl-5'-thioinosine <=> S-Methyl-5-thio-D-ribose 1-phosphate. 5'-S-Methyl-5'-thioinosine + Orthophosphate <=> Hypoxanthine + S-Methyl-5-thio-D-ribose 1-phosphate (R09668, EC 2.4.2.44). Catalysed by 5'-methylthioinosine phosphorylase: MSMTP_2198.
  L-Phenylalanine <=> 2-Phenylacetamide. L-Phenylalanine + Oxygen <=> 2-Phenylacetamide + CO2 (R00698, EC 1.11.1.21). Catalysed by catalase-peroxidase: MSMTP_1634.
  4-Coumaryl alcohol <=> p-Hydroxyphenyl lignin (R04007, EC 1.11.1.21). Catalysed by catalase-peroxidase: MSMTP_1634.
  Coniferyl alcohol <=> Guaiacyl lignin (R02596, EC 1.11.1.21). Catalysed by catalase-peroxidase: MSMTP_1634.
  Sinapyl alcohol <=> Syringyl lignin (R03919, EC 1.11.1.21). Catalysed by catalase-peroxidase: MSMTP_1634.
  D-Fructose 1,6-bisphosphate <=> 6-Deoxy-5-ketofructose 1-phosphate. Methylglyoxal + D-Fructose 1,6-bisphosphate <=> D-Glyceraldehyde 3-phosphate + 6-Deoxy-5-ketofructose 1-phosphate (R10049, EC 2.2.1.11). Catalysed by fructose-bisphosphate aldolase / 6-deoxy-5-ketofructose 1-phosphate synthase: MSMTP_0658.
  6-Deoxy-5-ketofructose 1-phosphate <=> 2-Amino-3,7-dideoxy-D-threo-hept-6-ulosonic acid. L-Aspartate 4-semialdehyde + 6-Deoxy-5-ketofructose 1-phosphate <=> 2-Amino-3,7-dideoxy-D-threo-hept-6-ulosonic acid + Hydroxypyruvaldehyde phosphate (R08568, EC 2.2.1.10). Catalysed by fructose-bisphosphate aldolase / 2-amino-3,7-dideoxy-D-threo-hept-6-ulosonate synthase: MSMTP_0060, MSMTP_2943.
  2-Amino-3,7-dideoxy-D-threo-hept-6-ulosonic acid <=> 3-Dehydroquinate. 2-Amino-3,7-dideoxy-D-threo-hept-6-ulosonic acid + H2O + NAD+ <=> 3-Dehydroquinate + Ammonia + NADH + H+ (R08569, EC 1.4.1.24). Catalysed by 3-dehydroquinate synthase II: MSMTP_0059.
  GTP <=> Guanosine 3'-diphosphate 5'-triphosphate. ATP + GTP <=> AMP + Guanosine 3'-diphosphate 5'-triphosphate (R00429, EC 2.7.6.5). Catalysed by GTP pyrophosphokinase: MSMTP_2328.
  Guanosine 3'-diphosphate 5'-triphosphate <=> Guanosine 3',5'-bis(diphosphate). Guanosine 3'-diphosphate 5'-triphosphate + H2O <=> Guanosine 3',5'-bis(diphosphate) + Orthophosphate (R03409, EC 3.6.1.11, 3.6.1.40). Catalysed by exopolyphosphatase / guanosine-5'-triphosphate,3'-diphosphate pyrophosphatase: MSMTP_3180.
  GDP <=> GTP. GTP + Pyruvate <=> GDP + Phosphoenolpyruvate (R00430, EC 2.7.1.40). Catalysed by pyruvate kinase: MSMTP_0657.
  GTP <=> 3',5'-Cyclic GMP. GTP <=> 3',5'-Cyclic GMP + Diphosphate (R00434, EC 4.6.1.1). Catalysed by adenylate cyclase, class 2: MSMTP_0482.
  GMP <=> Guanosine. ATP + Guanosine <=> ADP + GMP (R01228, EC 2.7.1.73). Catalysed by nucleoside kinase: MSMTP_2169.
  Xanthosine 5'-phosphate <=> Xanthosine. Xanthosine 5'-phosphate + H2O <=> Xanthosine + Orthophosphate (R02719, EC 3.1.3.5). Catalysed by 5'/3'-nucleotidase: MSMTP_3163.
  dGTP <=> dGMP. dGTP + H2O <=> dGMP + Diphosphate (R01855, EC 3.6.1.-). Catalysed by XTP/dITP diphosphohydrolase: MSMTP_0920.
  Deoxyguanosine <=> dGMP. dGMP + H2O <=> Deoxyguanosine + Orthophosphate (R01968, EC 3.1.3.5). Catalysed by 5'/3'-nucleotidase: MSMTP_3163.
  GTP <=> 7,8-Dihydroneopterin 2',3'-cyclic phosphate. GTP + H2O <=> 7,8-Dihydroneopterin 2',3'-cyclic phosphate + Formate + Diphosphate (R10348, EC 3.5.4.39). Catalysed by GTP cyclohydrolase IV: MSMTP_0123.
  GTP <=> dGTP. GTP + Formate <=> dGTP + CO2 + H2O (R11633, EC 1.1.98.6). Catalysed by ribonucleoside-triphosphate reductase (formate): MSMTP_3190.
  Tetrahydrofolate <=> 5,10-Methenyltetrahydrofolate. 5'-Phosphoribosylglycinamide + 5,10-Methenyltetrahydrofolate + H2O <=> 5'-Phosphoribosyl-N-formylglycinamide + Tetrahydrofolate (R04326, EC 2.1.2.2). Catalysed by phosphoribosylglycinamide formyltransferase 1: MSMTP_2361.
  L-Methionine <=> Methanethiol. O-Acetyl-L-homoserine + Methanethiol <=> L-Methionine + Acetate (R00651, EC 2.5.1.49). Catalysed by O-acetylhomoserine (thiol)-lyase: MSMTP_1240.
